One subsystem of filtered-Reactions.tbl (DriesClose/Validation-PaRMMoSaHN), a genome-scale metabolic model of an organism or community that the file does not name: 28 reactions and 8 genes.

1. ATP:D-glucose 6-phosphotransferase, EC 2.7.1.1, 2.7.1.2
   ATP + D-Glucose → H+ + ADP + D-glucose-6-phosphate  (cytosol)
   Genes: HFBJIN_24080 or HFBJIN_24985
   KEGG R00299; MetaNetX MNXR100612

2. D-glucose-6-phosphate aldose-ketose-isomerase, EC 5.3.1.9
   D-glucose-6-phosphate ⇌ D-fructose-6-phosphate  (cytosol)
   Genes: HFBJIN_01820
   KEGG R00771; MetaNetX MNXR106678

3. ATP:D-fructose-6-phosphate 1-phosphotransferase, EC 2.7.1.11
   ATP + D-fructose-6-phosphate → H+ + ADP + D-fructose-1,6-bisphosphate  (cytosol)
   Genes: HFBJIN_05430 or HFBJIN_24675
   KEGG R00756; MetaNetX MNXR106666

4. D-fructose-1,6-bisphosphate D-glyceraldehyde-3-phosphate-lyase (glycerone-phosphate-forming), EC 4.1.2.13, 4.1.2.7
   D-fructose-1,6-bisphosphate ⇌ Glycerone-phosphate + Glyceraldehyde3-phosphate  (cytosol)
   Genes: HFBJIN_09820
   KEGG R01068; MetaNetX MNXR99459

5. sn-Glycerol-3-phosphate:NAD+ 2-oxidoreductase, EC 1.1.1.8
   H+ + NADH + Glycerone-phosphate → NAD + Glycerol-3-phosphate  (cytosol)
   Genes: HFBJIN_06405
   KEGG R00842; MetaNetX MNXR99876

6. Sedoheptulose 1,7-bisphosphate D-glyceraldehyde-3-phosphate-lyase, EC 4.1.2.13, 4.1.2.7
   Sedoheptulose 1,7-bisphosphate ⇌ Glycerone-phosphate + D-Erythrose4-phosphate  (cytosol)
   Genes: HFBJIN_09820
   KEGG R01829; MetaNetX MNXR99461

7. D-Fructose 1-phosphate D-glyceraldehyde-3-phosphate-lyase, EC 4.1.2.13, 4.1.2.7
   D-fructose-1-phosphate ⇌ Glycerone-phosphate + D-Glyceraldehyde  (cytosol)
   Genes: HFBJIN_09820
   KEGG R02568; MetaNetX MNXR99460

8. beta-D-fructose-1,6-bisphosphate D-glyceraldehyde-3-phosphate-lyase (glycerone-phosphate-forming), EC 4.1.2.13, 4.1.2.7
   1,6-di-O-phosphonato-beta-D-fructofuranose ⇌ Glycerone-phosphate + Glyceraldehyde3-phosphate  (cytosol)
   Genes: HFBJIN_09820

9. CTP:D-fructose-6-phosphate 1-phosphotransferase, EC 2.7.1.11
   CTP + D-fructose-6-phosphate → H+ + CDP + D-fructose-1,6-bisphosphate  (cytosol)
   Genes: HFBJIN_05430 or HFBJIN_24675
   KEGG R00767; MetaNetX MNXR106674

10. UTP:D-fructose-6-phosphate 1-phosphotransferase, EC 2.7.1.11
   UTP + D-fructose-6-phosphate → H+ + UDP + D-fructose-1,6-bisphosphate  (cytosol)
   Genes: HFBJIN_05430 or HFBJIN_24675
   KEGG R00769; MetaNetX MNXR106676

11. ITP:D-fructose-6-phosphate 1-phosphotransferase, EC 2.7.1.11
   ITP + D-fructose-6-phosphate → H+ + IDP + D-fructose-1,6-bisphosphate  (cytosol)
   Genes: HFBJIN_05430 or HFBJIN_24675
   KEGG R00770; MetaNetX MNXR106677

12. beta-D-Glucose 6-phosphate ketol-isomerase, EC 5.3.1.9
   beta-D-Glucose 6-phosphate ⇌ D-fructose-6-phosphate  (cytosol)
   Genes: HFBJIN_01820

13. alpha-D-Glucose 6-phosphate ketol-isomerase, EC 5.3.1.9
   D-glucose-6-phosphate ⇌ beta-D-Glucose 6-phosphate  (cytosol)
   Genes: HFBJIN_01820

14. ATP:beta-D-glucose 6-phosphotransferase, EC 2.7.1.1, 2.7.1.2
   beta-D-Glucose + ATP → H+ + ADP + beta-D-Glucose 6-phosphate  (cytosol)
   Genes: HFBJIN_24080 or HFBJIN_24985
   KEGG R01600; MetaNetX MNXR107081

15. ATP:Sedoheptulose 7-phosphate 1-phosphotransferase, EC 2.7.1.11
   ATP + Sedoheptulose7-phosphate → H+ + ADP + Sedoheptulose 1,7-bisphosphate  (cytosol)
   Genes: HFBJIN_05430 or HFBJIN_24675
   KEGG R01843; MetaNetX MNXR102510

16. CTP:Sedoheptulose 7-phosphate 1-phosphotransferase, EC 2.7.1.11
   CTP + Sedoheptulose7-phosphate → H+ + CDP + Sedoheptulose 1,7-bisphosphate  (cytosol)
   Genes: HFBJIN_05430 or HFBJIN_24675

17. UTP:Sedoheptulose 7-phosphate 1-phosphotransferase, EC 2.7.1.11
   UTP + Sedoheptulose7-phosphate → H+ + UDP + Sedoheptulose 1,7-bisphosphate  (cytosol)
   Genes: HFBJIN_05430 or HFBJIN_24675

18. ITP:Sedoheptulose 7-phosphate 1-phosphotransferase, EC 2.7.1.11
   ITP + Sedoheptulose7-phosphate → H+ + IDP + Sedoheptulose 1,7-bisphosphate  (cytosol)
   Genes: HFBJIN_05430 or HFBJIN_24675

19. ATP:D-tagatose-6-phosphate 1-phosphotransferase, EC 2.7.1.11
   ATP + D-Tagatose 6-phosphate → H+ + ADP + D-Tagatose 1,6-biphosphate  (cytosol)
   Genes: HFBJIN_05430 or HFBJIN_09520 or HFBJIN_24675
   KEGG R03236; MetaNetX MNXR102509

20. CTP:D-Tagatose 6-phosphate 1-phosphotransferase, EC 2.7.1.11
   CTP + D-Tagatose 6-phosphate → H+ + CDP + D-Tagatose 1,6-biphosphate  (cytosol)
   Genes: HFBJIN_05430 or HFBJIN_24675
   KEGG R03237; MetaNetX MNXR108039

21. UTP:D-Tagatose 6-phosphate 1-phosphotransferase, EC 2.7.1.11
   UTP + D-Tagatose 6-phosphate → H+ + UDP + D-Tagatose 1,6-biphosphate  (cytosol)
   Genes: HFBJIN_05430 or HFBJIN_24675
   KEGG R03238; MetaNetX MNXR108040

22. ITP:D-Tagatose 6-phosphate 1-phosphotransferase, EC 2.7.1.11
   ITP + D-Tagatose 6-phosphate → H+ + IDP + D-Tagatose 1,6-biphosphate  (cytosol)
   Genes: HFBJIN_05430 or HFBJIN_24675
   KEGG R03239; MetaNetX MNXR108041

23. ATP:alpha-D-glucose 6-phosphotransferase, EC 2.7.1.1, 2.7.1.2
   ATP + ALPHA-D-GLUCOSE → H+ + ADP + 6-O-phosphonato-alpha-D-glucopyranose  (cytosol)
   Genes: HFBJIN_24080 or HFBJIN_24985

24. alpha-D-Glucose 6-phosphate ketol-isomerase, EC 5.3.1.9
   6-O-phosphonato-alpha-D-glucopyranose ⇌ 6-O-phosphonato-beta-D-fructofuranose  (cytosol)
   Genes: HFBJIN_01820

25. CTP:D-fructose-6-phosphate 1-phosphotransferase, EC 2.7.1.11
   CTP + 6-O-phosphonato-beta-D-fructofuranose → H+ + CDP + 1,6-di-O-phosphonato-beta-D-fructofuranose  (cytosol)
   Genes: HFBJIN_05430 or HFBJIN_24675

26. UTP:D-fructose-6-phosphate 1-phosphotransferase, EC 2.7.1.11
   UTP + 6-O-phosphonato-beta-D-fructofuranose → H+ + UDP + 1,6-di-O-phosphonato-beta-D-fructofuranose  (cytosol)
   Genes: HFBJIN_05430 or HFBJIN_24675

27. ITP:D-fructose-6-phosphate 1-phosphotransferase, EC 2.7.1.11
   ITP + 6-O-phosphonato-beta-D-fructofuranose → H+ + IDP + 1,6-di-O-phosphonato-beta-D-fructofuranose  (cytosol)
   Genes: HFBJIN_05430 or HFBJIN_24675

28. ATP:D-fructose-6-phosphate 1-phosphotransferase, EC 2.7.1.11
   ATP + 6-O-phosphonato-beta-D-fructofuranose → H+ + ADP + 1,6-di-O-phosphonato-beta-D-fructofuranose  (cytosol)
   Genes: HFBJIN_05430 or HFBJIN_24675

Genes: HFBJIN_24080, HFBJIN_24985, HFBJIN_05430, HFBJIN_24675, HFBJIN_01820, HFBJIN_06405, HFBJIN_09820, HFBJIN_09520

Subsystem: 1,3-propanediol biosynthesis (engineered)